One subsystem of 1673717.0 (lanl/friendlyNets), a genome-scale metabolic model of Anaeromassilibacillus senegalensis: 16 reactions and 16 genes.
The model file names no subsystems; reactions are grouped by the subsystem or pathway that their identifiers have in BiGG, VMH, KEGG or MetaCyc, so a group may be only a fragment of its pathway.

reaction | equation | compartment | EC | gene rule | PMID
N2-Acetyl-L-ornithine:2-oxoglutarate aminotransferase | 2-Oxoglutarate + N-Acetylornithine <-> 2-Acetamido-5-oxopentanoate + L-Glutamate | cytosol | 2.6.1.11 | WP_050697108.1 | -
ATP:L-glutamate 5-phosphotransferase | L-Glutamate + ATP -> L-Glutamyl 5-phosphate + ADP | cytosol | 2.7.2.11 | WP_050699382.1 | -
L-glutamate-5-semialdehyde:NADP+ 5-oxidoreductase (phosphorylating) | NADPH + H+ + L-Glutamyl 5-phosphate -> L-Glutamate5-semialdehyde + NADP + Phosphate | cytosol | 1.2.1.41 | WP_050699381.1 | -
L-glutamate 5-semialdehyde dehydratase (spontaneous) | L-Glutamate5-semialdehyde -> H2O + H+ + 1-Pyrroline-5-carboxylate | cytosol | - | - | -
L-Proline:NADP+ 5-oxidoreductase | NADP + L-Proline <-> 1-Pyrroline-5-carboxylate + NADPH + 2 H+ | cytosol | 1.5.1.2 | WP_050697363.1 | -
L-Proline:NAD+ 5-oxidoreductase | NAD + L-Proline <-> NADH + 2 H+ + 1-Pyrroline-5-carboxylate | cytosol | 1.5.1.2 | WP_050697363.1 | -
Acetyl-CoA:L-glutamate N-acetyltransferase | Acetyl-CoA + L-Glutamate -> N-Acetyl-L-glutamate + CoA + H+ | cytosol | 2.3.1.1 | WP_050699263.1 or WP_050697105.1 or WP_050696837.1 or WP_050699242.1 or WP_050696727.1 or WP_050698951.1 | -
N2-Acetyl-L-ornithine:L-glutamate N-acetyltransferase | N-Acetylornithine + L-Glutamate <-> Ornithine + N-Acetyl-L-glutamate | cytosol | 2.3.1.35 | WP_050697105.1 | -
N2-Acetyl-L-ornithine amidohydrolase | H2O + N-Acetylornithine <-> Acetate + Ornithine | cytosol | 3.5.1.14, 3.5.1.16 | WP_050697801.1 | -
N-acetyl-L-citrulline amidohydrolase | N-Acetyl-L-citrulline + H2O <-> Acetate + Citrulline | cytosol | 3.5.1.16 | WP_050697801.1 | -
Carbamoyl-phosphate:L-ornithine carbamoyltransferase | Ornithine + Carbamoylphosphate -> Phosphate + H+ + Citrulline | cytosol | 2.1.3.3 | WP_050697109.1 | -
ATP:N-acetyl-L-glutamate 5-phosphotransferase | ATP + N-Acetyl-L-glutamate <-> n-acetylglutamyl-phosphate + ADP | cytosol | 2.7.2.8 | WP_050697106.1 | -
N-acetyl-L-glutamate-5-semialdehyde:NADP+ 5-oxidoreductase (phosphrylating) | NADPH + H+ + n-acetylglutamyl-phosphate -> NADP + Phosphate + 2-Acetamido-5-oxopentanoate | cytosol | 1.2.1.38 | WP_050697104.1 | -
L-arginine carboxy-lyase (agmatine-forming) | L-Arginine + H+ -> Agmatine + CO2 | cytosol | 4.1.1.19 | WP_050699352.1 | -
4-Aminobutyraldehyde:NAD+ oxidoreductase | 4-Aminobutanal + H2O + NADP -> GABA + NADPH + 2 H+ | cytosol | 1.2.1.3 | WP_050697456.1 | -
4-aminobutanal:NAD+ 1-oxidoreductase | H2O + NAD + 4-Aminobutanal -> NADH + 2 H+ + GABA | cytosol | 1.2.1.-, 1.2.1.19, 1.2.1.3 | WP_050697456.1 | -

Subsystem: Arginine and proline metabolism